One subsystem of filtered-Reactions.tbl (DriesClose/Validation-PaRMMoSaHN), a genome-scale metabolic model of an organism or community that the file does not name: 12 reactions and 6 genes.

1. Acetyl-CoA carbon-dioxide ligase, EC 2.1.3.15
   Acetyl-CoA + carboxybiotin → Malonyl-CoA + BIOT  (cytosol)
   Genes: EABAIN_04220 and EABAIN_04225

2. Malonyl-CoA:[acyl-carrier-protein] S-malonyltransferase, EC 2.3.1.39
   Malonyl-CoA + ACP → CoA + Malonyl-acyl-carrierprotein-  (cytosol)
   Genes: EABAIN_03965 or EABAIN_04190

3. Octanoyl-[acyl-carrier protein]:malonyl-[acyl-carrier-protein] C-acyltransferase (decarboxylating), EC 2.3.1.180
   H+ + Octanoyl-ACP + Malonyl-acyl-carrierprotein- → CO2 + 3-oxodecanoyl-acp + ACP  (cytosol)
   Genes: EABAIN_03965 or EABAIN_04180 or EABAIN_04200

4. acetyl-CoA:[acyl-carrier-protein] S-acetyltransferase, EC 2.3.1.180
   Acetyl-CoA + ACP ⇌ CoA + Acetyl-ACP  (cytosol)
   Genes: EABAIN_03965 or EABAIN_04180

5. Acyl-[acyl-carrier-protein]:malonyl-[acyl-carrier-protein] C-acyltransferase (decarboxylating), EC 2.3.1.180
   H+ + Malonyl-acyl-carrierprotein- + Acetyl-ACP → CO2 + Acetoacetyl-ACP + ACP  (cytosol)
   Genes: EABAIN_03965 or EABAIN_04180 or EABAIN_04200

6. Tetradecanoyl-[acyl-carrier protein]:malonyl-[acyl-carrier-protein] C-acyltransferase (decarboxylating), EC 2.3.1.180
   H+ + Myristoyl-ACP + Malonyl-acyl-carrierprotein- → CO2 + 3-oxohexadecanoyl-acp + ACP  (cytosol)
   Genes: EABAIN_03965 or EABAIN_04180 or EABAIN_04200

7. dodecanoyl-[acyl-carrier-protein]:malonyl-[acyl-carrier-protein] C-acyltransferase (decarboxylating), EC 2.3.1.180
   H+ + Dodecanoyl-ACP + Malonyl-acyl-carrierprotein- → CO2 + 3-oxotetradecanoyl-acp + ACP  (cytosol)
   Genes: EABAIN_03965 or EABAIN_04180 or EABAIN_04200

8. butyryl-[acyl-carrier protein]:malonyl-[acyl-carrier-protein] C-acyltransferase (decarboxylating), EC 2.3.1.180
   H+ + Butyryl-ACP + Malonyl-acyl-carrierprotein- → CO2 + 3-Oxohexanoyl-[acp] + ACP  (cytosol)
   Genes: EABAIN_03965 or EABAIN_04180 or EABAIN_04200

9. Decanoyl-[acyl-carrier protein]:malonyl-[acyl-carrier-protein] C-acyltransferase (decarboxylating), EC 2.3.1.180
   H+ + Decanoyl-ACP + Malonyl-acyl-carrierprotein- → CO2 + 3-oxododecanoyl-acp + ACP  (cytosol)
   Genes: EABAIN_03965 or EABAIN_04180 or EABAIN_04200

10. hexanoyl-[acyl-carrier protein]:malonyl-[acyl-carrier-protein] C-acyltransferase (decarboxylating), EC 2.3.1.180
   H+ + Hexanoyl-ACP + Malonyl-acyl-carrierprotein- → CO2 + 3-oxooctanoyl-acp + ACP  (cytosol)
   Genes: EABAIN_03965 or EABAIN_04180 or EABAIN_04200

11. beta-ketoacyl-ACP synthase (2), EC 2.3.1.180
   H+ + Acetyl-CoA + Malonyl-acyl-carrierprotein- → CO2 + CoA + Acetoacetyl-ACP  (cytosol)
   Genes: EABAIN_04180

12. Acetyl-CoA:carbon-dioxide ligase (ADP-forming), EC 2.1.3.15
   Acetyl-CoA + Carboxybiotin-carboxyl-carrier protein → Malonyl-CoA + Holo-[carboxylase]  (cytosol)
   Genes: EABAIN_04220 and EABAIN_04225

Genes: EABAIN_04220, EABAIN_04225, EABAIN_03965, EABAIN_04180, EABAIN_04200, EABAIN_04190

Subsystem: fatty acid biosynthesis initiation I